One subsystem of iEC55989_1330 (pascalaldo/bigg_models_data), a genome-scale metabolic model of an organism or community that the file does not name: 4 reactions and 4 genes.

- H+ + 2 Glyoxylate -> 2-Hydroxy-3-oxopropanoate + CO2 in the cytosol. glyoxalate carboligase (EC 4.1.1.47), encoded by EC55989_0522.
- (R)-Glycerate + ATP -> H+ + ADP + 3-Phospho-D-glycerate in the cytosol. glycerate kinase (EC 2.7.1.31), encoded by EC55989_0528.
- NADH + H+ + Glyoxylate -> NAD+ + Glycolate in the cytosol. Glycolate dehydrogenase (NAD) (EC 1.1.1.26, 1.1.1.29, 1.1.1.79), encoded by EC55989_4009 or EC55989_1146.
- H+ + Glyoxylate + NADPH -> NADP+ + Glycolate in the cytosol. Glycolate dehydrogenase (NADP) (EC 1.1.1.79), encoded by EC55989_1146 or EC55989_4009.

Genes: EC55989_0522, EC55989_0528, EC55989_4009, EC55989_1146

Subsystem: Glyoxylate Metabolism